AGORA2 Lachnospiraceae bacterium 2 1 46FAA: CoA synthesis
Organism: Lachnospiraceae bacterium 2 1 46FAA
7 reactions and 4 genes.
Reactions are grouped by the subsystem they have in other AGORA2 strains.

- apoprotein + CoA -> acyl carrier protein + H+ + adenosine 3,5-bismonophosphate(4-) in the cytoplasm. acyl-carrier protein synthase (EC 2.7.8.7), no gene assigned.
- ATP + (R)-Pantothenate -> D-4-Phosphopantothenate + ADP + H+ in the cytoplasm. Pantothenate Kinase (EC 2.7.1.33), encoded by Lachnospiraceae_bacterium_2_1_46FAA__.RAST.CDS.358.
- D-4-Phosphopantothenate + ATP + L-cysteine -> N-((R)-4-Phosphopantothenoyl)-L-cysteine + AMP + H+ + Diphosphate in the cytoplasm. Phosphopantothenate-Cysteine Ligase (EC 6.3.2.-, 6.3.2.5), encoded by Lachnospiraceae_bacterium_2_1_46FAA__.RAST.CDS.360.
- N-((R)-4-Phosphopantothenoyl)-L-cysteine + H+ -> CO2 + Pantetheine 4-phosphate in the cytoplasm. Phosphopantothenoylcysteine Decarboxylase (EC 4.1.1.36), encoded by Lachnospiraceae_bacterium_2_1_46FAA__.RAST.CDS.360 and Lachnospiraceae_bacterium_2_1_46FAA__.RAST.CDS.360.
- ATP + H+ + Pantetheine 4-phosphate -> Dephospho-CoA + Diphosphate in the cytoplasm. Phosphopantetheine Adenylyltransferase (Ec 2.7.7.3), encoded by Lachnospiraceae_bacterium_2_1_46FAA__.RAST.CDS.914.
- ATP + Dephospho-CoA -> ADP + CoA + H+ in the cytoplasm. Dephospho Coenzyme A Kinase (EC 2.7.1.24), encoded by Lachnospiraceae_bacterium_2_1_46FAA__.RAST.CDS.1059.
- D-4-Phosphopantothenate + CTP + L-cysteine -> N-((R)-4-Phosphopantothenoyl)-L-cysteine + CMP + H+ + Diphosphate in the cytoplasm. (R)-4-Phosphopantothenate:L-Cysteine Ligase Ec:6.3.2.5, encoded by Lachnospiraceae_bacterium_2_1_46FAA__.RAST.CDS.360.

Genes: Lachnospiraceae_bacterium_2_1_46FAA__.RAST.CDS.1059, Lachnospiraceae_bacterium_2_1_46FAA__.RAST.CDS.358, Lachnospiraceae_bacterium_2_1_46FAA__.RAST.CDS.360, Lachnospiraceae_bacterium_2_1_46FAA__.RAST.CDS.914